Exchange/demand reaction in Escherichia coli P0305260 3
Subsystem of AGORA2 Escherichia coli P0305260 3, a genome-scale metabolic model of Escherichia coli P0305260 3, version 2.01. It holds 577 reactions and 101 genes.

reaction | equation | compartment | EC | gene rule | PMID
Demand for ATP, Cytosolic | ATP + H2O => ADP + H+ + phosphate | cytosol | - | - | -
DNA replication | => DNA replication | cytosol | - | ECP03052603_RS07265 and ECP03052603_RS20130 and ECP03052603_RS13320 and ECP03052603_RS16540 and ECP03052603_RS03615 and unknown genes and ECP03052603_RS21960 and unknown gene and ECP03052603_RS20690 and ECP03052603_RS20115 and ECP03052603_RS06130 and ECP03052603_RS02780 and unknown genes and ECP03052603_RS16745 and ECP03052603_RS16485 and ECP03052603_RS21310 and ECP03052603_RS12340 and ECP03052603_RS20125 and ECP03052603_RS00865 and unknown genes | -
Protein biosynthesis | => Protein biosynthesis | cytosol | - | ECP03052603_RS17940 and ECP03052603_RS17930 and ECP03052603_RS05055 and ECP03052603_RS17995 and ECP03052603_RS14440 and ECP03052603_RS17910 and (ECP03052603_RS17900 or ECP03052603_RS01845) and ECP03052603_RS21525 and ECP03052603_RS17890 and ECP03052603_RS17555 and ECP03052603_RS09430 and ECP03052603_RS13250 and ECP03052603_RS18000 and ECP03052603_RS09020 and ECP03052603_RS17990 and ECP03052603_RS19620 and ECP03052603_RS20135 and ECP03052603_RS17875 and ECP03052603_RS17965 and ECP03052603_RS18115 and ECP03052603_RS17920 and ECP03052603_RS17240 and ECP03052603_RS14455 and ECP03052603_RS16740 and ECP03052603_RS21530 and ECP03052603_RS00055 and ECP03052603_RS18005 and ECP03052603_RS19200 and ECP03052603_RS17915 and ECP03052603_RS23100 and ECP03052603_RS17985 and ECP03052603_RS19205 and ECP03052603_RS22810 and ECP03052603_RS17980 and ECP03052603_RS18010 and ECP03052603_RS00790 and ECP03052603_RS13840 and ECP03052603_RS17345 and ECP03052603_RS17945 and ECP03052603_RS00040 and unknown gene and ECP03052603_RS03625 and ECP03052603_RS17950 and ECP03052603_RS21535 and unknown gene and ECP03052603_RS11730 and ECP03052603_RS09415 and ECP03052603_RS05245 and ECP03052603_RS00885 and ECP03052603_RS18120 and ECP03052603_RS22795 and ECP03052603_RS17935 and ECP03052603_RS17895 and ECP03052603_RS09420 and ECP03052603_RS17560 and ECP03052603_RS17925 and ECP03052603_RS17840 and ECP03052603_RS22805 and ECP03052603_RS17970 and unknown gene and ECP03052603_RS17955 and ECP03052603_RS19615 and ECP03052603_RS09445 and ECP03052603_RS17885 and ECP03052603_RS14735 and ECP03052603_RS09435 and ECP03052603_RS03055 and unknown gene and ECP03052603_RS17975 and (ECP03052603_RS21315 or ECP03052603_RS01850) and (ECP03052603_RS15765 or ECP03052603_RS22425) and ECP03052603_RS06080 and ECP03052603_RS10300 and ECP03052603_RS18335 and ECP03052603_RS17340 and ECP03052603_RS17960 and ECP03052603_RS10250 | -
RNA transcription | => RNA transcription | cytosol | - | unknown gene and ECP03052603_RS17260 and ECP03052603_RS14445 and ECP03052603_RS20140 and unknown genes and ECP03052603_RS21540 and unknown gene and ECP03052603_RS17880 and ECP03052603_RS16750 and ECP03052603_RS16695 and ECP03052603_RS21545 and ECP03052603_RS14120 | -
Boundary reactions, cytosol, leaves the system: 4-Hydroxy-benzyl alcohol; 5-deoxyribose; 5-Methylthio-D-ribose; S-Adenosyl-4-methylthio-2-oxobutanoate; glycolaldehyde; Hydroquinone; Sodium; Biotin; 5-Deoxyadenosine; glycine betaine; KDO(2)-lipid IV(A) with laurate; [ThiS protein].
Boundary reactions, cytosol, both ways: 4,5-dihydroxy-2,3-pentanedione; Produced biomass; Peptidoglycan polymer (n-1 subunits); 5,6-Dimethylbenzimidazole; Sulfur; Thiocarboxy-[ThiS protein].
Boundary reactions, extracellular space, both ways: 1,5-Diaminopentane; 1-hydroxy S-ibuprofen; 1-hydroxy S-ibuprofen-glucuronide; 1-OH-midazolam-glucuronide; 1-OH-midazolam; 2-Dehydro-3-deoxy-D-gluconate; 2-Demethylmenaquinone 8; 2-hydroxy-atorvastatin-acid / ortho-hydroxy-atorvastatin acid; 2-hydroxy-atorvastatin-acyl-glucuronide; 2-hydroxy-atorvastatin-lactone / ortho-hydroxy-atorvastatin lactone; 2-hydroxy-atorvastatin-lactone-glucuronide; 2-hydroxy-S-ibuprofen; 2-hydroxy S-ibuprofen-glucuronide; 2-Hydroxyphenylacetate; 2-Oxobutanoate; 2-Hydroxycarbamazepine; 2-Hydroxy Carbamazepine Glucuronide; 2-Hydroxymetronidazole; 2-Hydroxymetronidazole Glucuronide; L-dopa; 3-hydroxy S-ibuprofen; 3-hydroxy S-ibuprofen-glucuronide; 3-methoxy-acetaminophen; 3-Hydroxycarbamazepine; 3-Hydroxy Carbamazepine Glucuronide; 3-Hydroxydesloratadine; 3-Hydroxydesloratadine Glucuronide; 3-Hydroxy N-Desethylamiodarone (3-Hydroxy_MDEA) (M8); 3-Hydroxy N-Desethylamiodarone Glucuronide (3-Hydroxy_MDEA_Glc) (M15); 3-Hydroxymorphinan; 3-Hydroxymorphinan O-Glucuronide; 4-Aminobutanoate; 4-Aminobenzoate; 4-Dehydroxytempol; 4-Dehydroxytempol 1-O-Glucuronide; 4-OH-midazolam-glucuronide; 4-Hydroxydiclofenac; 4-Hydroxydiclofenac Glucuronide; 4-Hydroxybenzyl Ketoprofen; 4-Hydroxybenzyl Ketoprofen Glucuronide; 4-Hydroxy Levamisole (M1); 4-Hydroxy Levamisole Glucuronide; 4-Hydroxymethamphetamine; 4-Hydroxymethamphetamine Glucuronide; 4-Hydroxypropanolol; 4-Hydroxypropranolol Glucuronide; 4-Hydroxytriazolam; 4-Hydroxy Triazolam Glucuronide; 4-Hydroxyvoriconazole; 4-Hydroxyvoriconazole Glucuronide; 4-OH-midazolam; 5-Aminosalicylic Acid (Mesalamine); 5-Fluorouracil; 5-Methyltetrahydrofolate; 5-Hydroxy-Sulfapyridine; 5-Hydroxy-Sulfapyridine-O-Glucuronide; 5-hydroxy-fluvastatin; 5-hydroxy-fluvastatin-glucuronide; 6-beta-OH-gliclazide; 6-beta-OH-gliclazide-glucuronide; 6-hydroxy-fluvastatin; 6-hydroxy-fluvastatin-glucuronide; 7-Aminoclonazepam; 7-beta-OH-gliclazide; 7-beta-OH-gliclazide-glucuronide; 7-Dehydrochenodeoxycholate; 3alpha,12alpha-Dihydroxy-7-oxo-5beta-cholanate; 7-hydroxy-Efavirenz; 7-hydroxy-Efavirenz Glucuronide; 8,14-Dihydroxyefavirenz; 8,14-Dihydroxyefavirenz Glucuronide; 8-hydroxy-Efavirenz; 8-hydroxy-Efavirenz Glucuronide; chenodeoxycholate; L-cysteate(1-); N-Hydroxylated Phenacetin; N-Hydroxylated Phenacetin Glucuronide; R-6-Hydroxywarfarin; R-6-Hydroxywarfarin Glucuronate; R-7-Hydroxywarfarin; R-7-Hydroxy Warfarin Glucuronate; R-8-Hydroxywarfarin; R-8-Hydroxywarfarin Glucuronate; S-4-Hydroxywarfarin; S-4-Hydroxywarfarin Glucuronate; S-6-Hydroxywarfarin; S-6-Hydroxywarfarin Glucuronate; Acetate; N-Acetyl-5-Aminosalicylic Acid; Acetyl 4-Aminobenzoylglycine; Acetyl 4-Aminobenzoylglycine Glucuronide; Acetoacetate; Acetaldehyde; N-acetyl-D-glucosamine; N-Acetylisoniazid; acetaminophen/ paracetamol; Acetaminophen Glucuronide; Acetaminophen glucuronide; Adenosine; Adenosylcobalamin; 2-Oxoglutarate; D-alanine; L-alanine; L-alanyl-L-aspartate; L-alanyl-L-glutamine; L-alanyl-L-glutamate; L-alanylglycine; L-alanyl-L-histidine; L-alanyl-L-leucine; L-alanyl-L-threonine; Allantoin; 4-Hydroxyalprazolam; 4-Hydroxyalprazolam Glucuronide; Alpha-Hydroxyalprazolam; Alpha-Hydroxyalprazolam Glucuronide; Desmethylalfentanil (AM14); Desmethylalfentanil Glucuronide (AM14 Glucuronide); AM1c (cyclosporine); AM1c-glucuronide (cyclosporine); N-(4-Hydroxyphenyl)Propanamide (AM5); N-(4-Hydroxyphenyl)Propanamide Glucuronide (AM5 Glucuronide); Desmethylnoralfentanil (AM6); Desmethylnoralfentanil Glucuronide (AM6 Glucuronide); Amiodarone; Carboxylamiodarone (M12); Carboxylamiodarone Glucuronide (M19); Amiodarone Glucuronide (M16); 4-Aminobenzoylglycine; 4-Aminobenzoylglycine Glucuronide; Oxidation Product Of M3 M6; Amantadine M6 Glucuronide; 7-Amino Nitrozepam; L-arabinose; Arbutin; L-arginine; L-asparagine; arsenite; arsenate; L-aspartate; atorvastatin-acid; atorvastatin-acyl-glucuronide / G2; atorvastatin-ether-glucuronide -G1; atorvastatin-lactone; atorvastatin-lactone-ether-glucuronide / G3; (Bis-(P-Hydroxyphenyl)-Pyridyl-2-Methane; Bis-(P-Hydroxy-Phenyl)-Pyridyl-2-Methane Glucuronide; BILR 355; BILR M10; BILR M12; BILR M14.
Boundary reactions, extracellular space, both ways: BILR M15; BILR M16; BILR M7; Bosentan; Bosentan Glucuronide; Biotin; Butyrate; butanesulfonate; benzoate; Benzoic Acid Glucuronide; Benzamide; calcium(2+); S-carboxy ibuprofen; S-carboxy ibuprofen glucuronide; Cob(I)alamin; Cob(II)alamin; Carbamazepine; Carbamazepine Glucuronide; Cadmium; CD6168; CD6168 Glucuronide; L-cysteinylglycine; Chloramphenicol; Chloramphenicol 3-Glucuronide; Choline; Cholate; Citrate; Chloride; Celecoxib; Carboxycelecoxib; Carboxycelecoxib Glucuronide; Celecoxib Glucuronide; Clopidogrel Carboxylic Acid; Clopidogrel Acyl-Beta-D-Glucuronide; Carbon dioxide; Co2+; L-Carnitine; cerivastatin-M1; cerivastatin-M23; cytosine; crotonobetaine; Cu2+; cerivastatin-M1-glucuronide; cerivastatin-M23-glucuronide; Cyanate; Cytidine; Clonazepam; Deaminated Amiodarone (M5); Deaminated Amiodarone Glucuronide (M14); 2-deoxyadenosine; Diclofenac; Diclofenac Acyl Glucuronide; Deoxycytidine; Di-N-Desethylamiodarone (DDEA); Di-N-Desethylamiodarone Glucuronide Conjugate (DDEA_Glc); Desmethylastemizole; Desmethylastemozole Glucuronide; Gemcitabine; 2,2-Difluorodeoxyuridine; Deoxyguanosine; 5,6-Dihydro-5-fluorouracil; 2,3-dihydroxicinnamic acid; 3-(2,3-Dihydroxyphenyl)propanoate; Digoxin; Digoxin 16-Glucuronide; Deoxyinosine; Deleobuvir; Deleobuvir Glucuronide; Dimethylamine; Dimethyl sulfide; Dimethyl sulfoxide; 5-O-Desmethyl Donepezil; 6-O-Desmethyldonepezil; Donepezil Metabolite M11; Donepezil Metabolite M12; Donepezil Metabolite M13; Donepezil Metabolite M14; Donepezil Metabolite M9; Etravarine Dihydroxylated (M4, M5, M6); Etravarine Dihydroxylated Glucuronide; Dihydroxyvoriconazole; Dihydroxyvoriconazole Glucuronide; Dopamine; 2-deoxy-D-ribose; Deoxyuridine; Dextrorphan; Dextrorphan O-Glucuronide; Efavirenz; Efavirenz Glucuronide; Eltrombopag; Eltrombopag Glucuronide (M2); Eltrombopag M3 (Glucuronide Conjugate); Eltrombopag M4 (Glucuronide Conjugate); Estradiol c; 17beta-estradiol 3-glucosiduronic acid; Estriol c; 16-Glucuronide-estriol; Estrone cytosol; estrone 3-glucosiduronic acid; Ethanolamine; ethanesulfonate; Ethanol; Ezetimibe; Ezetimibe Glucuronide; formaldehyde; 5-Fluorocytosine; Fe2+; Fe3+; Ferrichrome; Folate; Formate; D-Fructose; D-Fructuronate; L-Fucose 1-phosphate; Fumarate; fluvastatin; fluvstatin-glucuronide; des-isopropyl-dihydro-fluvastatin-tetranor; des-isopropyl-dihydro-fluvastatin-tetranor-glucuronide; D-Glucose 6-phosphate; D-Galactose; D-Galactarate; D-Galactonate; galactitol; D-Galacturonate; D-Glucosamine; gamma-butyrobetaine; glucuronide-conjugate of 3-methoxy-acetaminophen; D-glucose; D-gluconate; D-glucarate(2-); D-glucuronate; L-glutamine; Galantamine; Galantamine Glucuronide; L-glutamate; Glycine; Glycyl-L-asparagine; Glycyl-L-aspartate; glycine betaine; Glycerol; Glycerol 3-phosphate; glycolate; Gly-Cys; Glycyl-L-glutamine; Glycyl-L-glutamate; Glycylleucine; Glycyl-L-methionine; Glycylphenylalanine; Glycylproline.
Boundary reactions, extracellular space, both ways: Glycyl-L-tyrosine; Gemfibrozil; Gemfibrozil 1-O-Beta-Glucuronide; Gemfibrozil M1 (4-Ring Hydroxylated Metabolite); Gemfibrozil M2 (Benzyl Alcohol Metabolite); Gemfibrozil M3 (Benzoic Acid Metabolite); M3 Glucuronide; M2 Glucuronide; M1 Glucuronide; Guanosine; glucuronide-thiomethyl-acetaminophen conjugate; proton; Hydrogen; Water; Hexadecanoate (n-C16:0); hexanesulfonate; Hg2+; L-histidine; Hesperetin; Hesperetin 3,7-Diglucuronide; Hesperetin 3-O-Glucuronide (Aglycone Of Hesperidin); Hesperetin 3-O-Sulfate; Hesperetin 3-O-Glucuronide 7-Sulfate; Hesperetin 7-O-Glucuronide (Aglycone Of Hesperidin); Hesperetin 7-O-Sulfate; Hesperetin 7-O-Glucuronide 3-Sulfate; Hypoxanthine; ibuprofen-S; ibuprofen acyl glucuronide; L-Idonate; L-isoleucine; Indomethacin; Indomethacin Glucuronide; indole-3-acetate; Indole; Inosine; Indinavir; Indanyl Glucuronide M1; Isethionic acid; Isoniazid; Isosorbide 5-Mononitrate; Isosorbide 5-Mononitrate 2-Beta-D-Glucuronide; potassium; Ketoprofen (2-(3-Benzoylphenyl)Propionic Acid); Ketoprofen Glucuronide; D-lactate; L-lactate; Lactulose; Lactose; L-leucine; Losartan-E3174/ losartan-M6; Losartan; Losartan-N1-glucuronide; Losartan-M4 (glucuronide derivative); Losartan-N2-glucuronide / Losartan-M7; L-lysine; L-malate; Maltose; Maltohexaose; maltotriose; D-Mannose; D-Mannose 6-phosphate; mannotriose (beta-1,4); Midazolam; Midazolam Glucuronide; Midazolam-Glucuronide; Melibiose; methanol; D-Methionine; L-methionine; L-methionyl-L-alanine; L-methionine-R-sulfoxide; L-Methionine Sulfoxide; magnesium; Misonidazole; Misonidazole Glucuronide; Mn2+; D-Mannitol; 3-(n-Morpholino)Propanesulfonic Acid; Menaquinone 7; Menaquinone 8; Morphine; Morphine 3-Glucuronide; Morphine 6-Glucuronide; methanesulfonate; Metronidazole; Metronidazole Beta-D-Glucuronide; Sodium; Nicotinate; Nicotinamide; Nitrosochloramphenicol; Ammonium; NMN; Nitrite; Nitrate; Nisoldipine (M5); Nisoldipine (M5) Glucuronide; Norverapamil; Norverapamil Glucuronide; Nitrazepam, Benzalin, Neozepam; O2; octadecanoate (n-C18:0); O-Desmethylepigalantamine; O-Desmethylepigalantamine Glucuronide; O-Desmethylgalantamine; O-Desmethylgalantamine Glucuronide; Etravarine Monohydroxylated (M1, M2, M3); Etravarine Monohydroxylated Glucuronide (M7); P-Hydroxyphenobarbital; Phenobarbital O-Glucuronide; Ornithine; phenylacetate; Lead; p-Cresol; L-phenylalanine; Protoheme; p-hydroxyphenylpropionic acid; 3-(3-Hydroxyphenyl)Propionate Glucuronide; Phenacetin Glucuronide; hydrogenphosphate; Pimelate; (R)-Pantothenate; Propionate; Diphosphate; Phenylpropanoate; L-proline; Probenecid; Probenecid Acyl Beta-D-Glucuronide; Prontosil; Prontosil Glucuronide; Propranolol; Propranolol Glucuronide; Paroxetine Mi; Paroxetine Mii; Paroxetine Mii Glucuronide; Paroxetine Mi Glucuronide; Putrescine; pitavastatin; pitavastatin-glucuronide; pravastatin; pravastatin glucuronide; Pyridoxamine; Pyridoxal; Pyridoxine; Ubiquinone-8; R406; Lactam N-Glucuronide Of R406; R529; Glucuronide R529; R788 (Fostamatinib).
Boundary reactions, extracellular space, both ways: Regorafenib; regorafenib-N-ß-glucuronide; Repaglinide; Repaglinide Acyl-Beta-D-Glucuronide; D-ribose; Riboflavin; L-Rhamnose; SKF 104557 (N-Despropyl Ropinirole); SKF 104557 Carbamyl Glucuronide; SKF 96990; SKF 96990 Glucuronide; Hydroxy Ropinirole; SKF 89124 Glucuronide; rosuvastatin; rosuvastatin-glucuronide; Salicin; Sb-611855 (Intermediate Of M3); Sb_Y (Intermediate Of M4); D-glucitol; SCH 488128; SCH 57871; SCH 57871 Glucuronide; selenate; selenite; D-serine; L-serine; Nw 1689 (N-Dealkylated Safinamide); Nw 1689 Acyl Glucuronide; Sulfathiazole; Sulfathiazole Glucuronide; Siroheme; simvastatin-acyl-glucuronide; 2-Sulfamoylacetylphenol; 2-Sulfamoylacetylphenol Glucuronide; simvastatin dihydroxy acid form; SN-38; SN38 glucuronide; sulfate; Spermidine; Sulfinpyrazone; Sulfinpyrazone Glucuronide; Sulfinpyrazone Sulfone; Sulfinpyrazone Sulfone Glucuronide; Sitagliptin; Sitagliptin M3 (Ether Glucuronide Conjugate Of A Hydroxylated Derivative); Sitagliptin M4 (N-Carbomyl Glucuronide Conjugate); Stachyose; Succinate; Sucrose; sulfoacetate; D-Tagaturonate; N-(2-Methyl-3-Chlorophenyl)-Anthranilic Acid; Taurine; Troglitazone; Troglitazone Glucuronide; 5,6,7,8-Tetrahydrofolate; Thiamin; L-threonine; thiomethyl-sulphoxide-conjugate-acetaminophen; Thymidine; Tolfenamic Acid; Tolfenamic Acid 1A; Tolfenamic Acid 1B; Tolfenamic Acid 1X; Tolfenamic Acid 2; Tolfenamic Acid 2A; Tolfenamic Acid 3; Tolfenamic Acid 4; N-(2-Hydroxymethyl-3-Chlorophenyl)-Anthranilic Acid; N-(2-Hydroxymethyl-3-Chloro-4-Hydroxyphenyl)-Anthranilic Acid; N-(2-Formyl-3-Chlorophenyl) Anthranilic Acid; N-(2-Methyl-3- Chloro-4-Hydroxyphenyl)-Anthranilic Acid; Tolfenamic Acid M4A; N-(2-Methyl-3-Chloro-5-Hydroxyphenyl)-Anthranilic Acid; Tolfenamic Acid M5A; Tolfenamic Acid M5B; N-(2-Carboxy-3-Chlorophenyl)-Anthranilic Acid; N-(2-Methyl-3-Chloro-4-Metoxyphenyl)-Anthranilic Acid; Telmisartan; Telmisartan Glucuronide; trimethylamine; thiomethyl-conjugate-acetaminophen; Trimethylamine N-oxide; Tolcapone; Tolcapone N-Acetyl Amino Metabolite; Tolcapone N-Acetyl Amino Glucuronide; Tolcapone Amine Derivative; Tolcapone Amine Glucuronide; Tolcapone 3-Beta-D-Glucuronide; Tempol 1-O-Glucuronide And 4-O-Glucoside; Tempol 4-O-Glucoside; Tempol 4-O-Glucuronide; Tempol Hydroxylamine; Trehalose; L-tryptophan; thiomethyl-sulphoxide-acetaminophen-glucuronide; thiosulfate(2-); tetradecanoate (n-C14:0); L-tyrosine; uracil; Uridine; L-valine; Xanthine; aldehydo-D-xylose; Zinc.